Pentose Phosphate Pathway in Streptomyces coelicolor A3(2)
Subsystem of Sco (Streptomyces_coelicolor-GEM), a genome-scale metabolic model of Streptomyces coelicolor A3(2). It holds 20 reactions and 29 genes.

- 2-Dehydro-3-deoxy-D-gluconate 6-phosphate -> Pyruvate + Glyceraldehyde 3-phosphate in the cytoplasm. 2-dehydro-3-deoxy-phosphogluconate aldolase (EC 4.1.2.14), encoded by SCO0852 or SCO2298 or SCO3473 or SCO3495.
- Glyceraldehyde 3-phosphate + Sedoheptulose 7-phosphate <-> D-Fructose 6-phosphate + D-Erythrose 4-phosphate in the cytoplasm. transaldolase (EC 2.2.1.2), encoded by SCO1936 or SCO6662.
- Sedoheptulose 1,7-bisphosphate <-> Dihydroxyacetone phosphate + D-Erythrose 4-phosphate in the cytoplasm. Sedoheptulose 1,7-bisphosphate D-glyceraldehyde-3-phosphate-lyase (EC 4.1.2.13), encoded by SCO3649.
- D-Xylulose 5-phosphate + D-Erythrose 4-phosphate <-> Glyceraldehyde 3-phosphate + D-Fructose 6-phosphate in the cytoplasm. transketolase (EC 2.2.1.1), encoded by SCO1935 or SCO6497 or SCO6663.
- alpha-D-Ribose 5-phosphate + D-Xylulose 5-phosphate <-> Glyceraldehyde 3-phosphate + Sedoheptulose 7-phosphate in the cytoplasm. transketolase (EC 2.2.1.1), encoded by SCO1935 or SCO6497 or SCO6663.
- ATP + Sedoheptulose 7-phosphate -> H+ + ADP + Sedoheptulose 1,7-bisphosphate in the cytoplasm. phosphofructokinase (s7p) (EC 2.7.1.11), encoded by SCO5426 or SCO2119 or SCO1214.
- Nicotinamide adenine dinucleotide + D-Glucose -> H+ + Nicotinamide adenine dinucleotide - reduced + D-Glucono-1,5-lactone in the cytoplasm. glucose 1-dehydrogenase (EC 1.1.1.47), encoded by SCO1335.
- H2O + D-Glucono-1,5-lactone <-> H+ + D-Gluconate in the cytoplasm. gluconolactonase (EC 3.1.1.17), encoded by SCO0524.
- Nicotinamide adenine dinucleotide phosphate + D-Glucose 6-phosphate -> Nicotinamide adenine dinucleotide phosphate - reduced + H+ + 6-phospho-D-glucono-1,5-lactone in the cytoplasm. glucose 6-phosphate dehydrogenase (EC 1.1.1.49), encoded by SCO1937 or SCO6661.
- H2O + 6-phospho-D-glucono-1,5-lactone -> H+ + 6-Phospho-D-gluconate in the cytoplasm. 6-phosphogluconolactonase (EC 3.1.1.31), encoded by SCO1939.
- Nicotinamide adenine dinucleotide phosphate + 6-Phospho-D-gluconate -> Nicotinamide adenine dinucleotide phosphate - reduced + CO2 + D-Ribulose 5-phosphate in the cytoplasm. phosphogluconate dehydrogenase (NADP) (EC 1.1.1.44), encoded by SCO0975 or SCO3877 or SCO6658. Closed in the default model.
- D-Ribulose 5-phosphate <-> D-Xylulose 5-phosphate in the cytoplasm. ribulose 5-phosphate 3-epimerase (EC 5.1.3.1), encoded by SCO1464.
- Phosphate + D-Xylulose 5-phosphate -> H2O + Glyceraldehyde 3-phosphate + Acetyl phosphate in the cytoplasm. phosphoketolase (EC 4.1.2.9), encoded by SCO0617.
- alpha-D-Ribose 5-phosphate <-> D-Ribulose 5-phosphate in the cytoplasm. ribose-5-phosphate isomerase (EC 5.3.1.6), encoded by SCO0579 or SCO1224 or SCO2627.
- Nicotinamide adenine dinucleotide + 6-Phospho-D-gluconate -> Nicotinamide adenine dinucleotide - reduced + CO2 + D-Ribulose 5-phosphate in the cytoplasm. phosphogluconate dehydrogenase (NAD) (EC 1.1.1.44), encoded by SCO0975 or SCO3877 or SCO6658.
- Nicotinamide adenine dinucleotide + S-hydroxymethylmycothiol -> H+ + Nicotinamide adenine dinucleotide - reduced + S-formylmycothiol in the cytoplasm. mycothiol-dependent formaldehyde dehydrogenase (EC 1.1.1.306), encoded by SCO1705 or SCO0741.
- Nicotinamide adenine dinucleotide phosphate + D-Glucose 6-phosphate -> Nicotinamide adenine dinucleotide phosphate - reduced + H+ + 6-phospho-D-glucono-1,5-lactone in the cytoplasm. glucose-6-phosphate dehydrogenase;glucose-6-phosphate 1-dehydrogenase;NADP+-dependent glucose-6-phosphate dehydrogenase (EC 1.1.1.49), encoded by SCO6661 or SCO1937.
- Nicotinamide adenine dinucleotide + ribitol <-> H+ + Nicotinamide adenine dinucleotide - reduced + D-ribulose in the cytoplasm. ribitol dehydrogenase (EC 1.1.1.56), encoded by SCO6550.
- Nicotinamide adenine dinucleotide phosphate + S-(hydroxymethyl)glutathione -> Nicotinamide adenine dinucleotide phosphate - reduced + H+ + S-formylglutathione in the cytoplasm. S-hydroxymethyl-glutathione dehydrogenase;NAD- and glutathione-dependent formaldehyde dehydrogenase;hydroxymethylglutathione dehydrogenase (NADPH) (EC 1.1.1.284), encoded by SCO1705.
- Nicotinamide adenine dinucleotide + S-(hydroxymethyl)glutathione -> H+ + Nicotinamide adenine dinucleotide - reduced + S-formylglutathione in the cytoplasm. S-hydroxymethyl-glutathione dehydrogenase;NAD- and glutathione-dependent formaldehyde dehydrogenase;hydroxymethylglutathione dehydrogenase (NADH) (EC 1.1.1.284), encoded by SCO1705.

Genes: SCO0852, SCO2298, SCO3473, SCO3495, SCO3649, SCO1335, SCO1937, SCO6661, SCO0524, SCO0975, SCO3877, SCO6658, SCO5426, SCO2119, SCO1214, SCO1939, SCO0617, SCO1464, SCO0579, SCO1224, SCO2627, SCO1936, SCO6662, SCO1935, SCO6497, SCO6663, SCO1705, SCO0741, SCO6550